A KEGG organism pathway
Organism: Brucella sp. 09RB8471 (Prokaryotes > Bacteria > Alphaproteobacteria > Brucella)
The steps and any description are KEGG's general ones. This genome's genes are matched to them by orthology.

Reaction sequence 1
(1) L-Serine <=> O-Acetyl-L-serine. L-Serine + Acetyl-CoA <=> O-Acetyl-L-serine + CoA (R00586, EC 2.3.1.30). Catalysed by serine O-acetyltransferase: BKD03_15825.
(2) O-Acetyl-L-serine + Hydrogen sulfide => L-Cysteine. O-Acetyl-L-serine + Hydrogen sulfide <=> L-Cysteine + Acetate (R00897, EC 2.5.1.47). Catalysed by cysteine synthase: BKD03_11945, BKD03_17050.

Reaction sequence 2 (genes listed for only part of it)
(1) L-Aspartate => 4-Phospho-L-aspartate. ATP + L-Aspartate <=> ADP + 4-Phospho-L-aspartate (R00480, EC 2.7.2.4). Catalysed by aspartate kinase: BKD03_12480.
(2) 4-Phospho-L-aspartate => L-Aspartate 4-semialdehyde. L-Aspartate 4-semialdehyde + Orthophosphate + NADP+ <=> 4-Phospho-L-aspartate + NADPH + H+ (R02291, EC 1.2.1.11). Catalysed by aspartate-semialdehyde dehydrogenase: BKD03_02135.
(3) L-Aspartate 4-semialdehyde <=> L-Homoserine. L-Homoserine + NAD+ <=> L-Aspartate 4-semialdehyde + NADH + H+ (R01773, EC 1.1.1.3). Catalysed by homoserine dehydrogenase: BKD03_15770. Alternatively: L-Homoserine + NADP+ <=> L-Aspartate 4-semialdehyde + NADPH + H+ (R01775, EC 1.1.1.3). Catalysed by homoserine dehydrogenase: BKD03_15770.
(4) L-Homoserine <=> O-Succinyl-L-homoserine. Succinyl-CoA + L-Homoserine <=> CoA + O-Succinyl-L-homoserine (R01777, EC 2.3.1.46). Catalysed by homoserine O-succinyltransferase/O-acetyltransferase: BKD03_03160.
(5) O-Succinyl-L-homoserine => L-Cystathionine. Reaction R03260. No gene is listed for this step.
(6) From the product of step 3: L-Homoserine => O-Phospho-L-homoserine. Reaction R01771. No gene is listed for this step.
(7) O-Phospho-L-homoserine => L-Cystathionine. Reaction R13363. No gene is listed for this step.
(8) L-Cystathionine => L-Homocysteine. L-Cystathionine + H2O <=> L-Homocysteine + Ammonia + Pyruvate (R01286, EC 4.4.1.13). Catalysed by cysteine-S-conjugate beta-lyase: BKD03_07230.
(9) L-Homocysteine => L-Methionine. 5-Methyltetrahydrofolate + L-Homocysteine <=> Tetrahydrofolate + L-Methionine (R00946, EC 2.1.1.13). Catalysed by 5-methyltetrahydrofolate--homocysteine methyltransferase: BKD03_09895.

Reaction sequence 3 (genes listed for only part of it)
(1) L-Methionine => S-Adenosyl-L-methionine. Orthophosphate + Diphosphate + S-Adenosyl-L-methionine <=> ATP + L-Methionine + H2O (R00177, EC 2.5.1.6). Catalysed by S-adenosylmethionine synthetase: BKD03_11000.
(2) S-Adenosyl-L-methionine => S-Adenosyl-L-homocysteine. S-Adenosyl-L-methionine + DNA cytosine <=> S-Adenosyl-L-homocysteine + 5-Methylcytosine in DNA (R04858, EC 2.1.1.37). Catalysed by DNA (cytosine-5)-methyltransferase 1: BKD03_14475, BKD03_14515.
(3) S-Adenosyl-L-homocysteine => L-Homocysteine. S-Adenosyl-L-homocysteine + H2O <=> Adenosine + L-Homocysteine (R00192, EC 3.13.2.1). Catalysed by adenosylhomocysteinase: BKD03_11300.
(4) L-Serine + L-Homocysteine => L-Cystathionine. Reaction R01290. No gene is listed for this step.

Further reactions
  5'-Methylthioadenosine => S-Methyl-5-thio-D-ribose 1-phosphate. 5'-Methylthioadenosine + Orthophosphate <=> Adenine + S-Methyl-5-thio-D-ribose 1-phosphate (R01402, EC 2.4.2.28). Catalysed by purine-nucleoside/S-methyl-5'-thioadenosine phosphorylase / adenosine deaminase: BKD03_14160.
  L-Methionine => Methanethiol. L-Methionine + H2O <=> Methanethiol + Ammonia + 2-Oxobutanoate (R00654, EC 4.4.1.11). Catalysed by methionine-gamma-lyase: BKD03_11955.
  Methanethiol => L-Methionine. O-Acetyl-L-homoserine + Methanethiol <=> L-Methionine + Acetate (R00651, EC 2.5.1.49). Catalysed by O-acetylhomoserine (thiol)-lyase: BKD03_06970.
  L-Homoserine => O-Acetyl-L-homoserine. Acetyl-CoA + L-Homoserine <=> CoA + O-Acetyl-L-homoserine (R01776, EC 2.3.1.31). Catalysed by homoserine O-succinyltransferase/O-acetyltransferase: BKD03_03160.
  O-Acetyl-L-homoserine => L-Homocysteine. O-Acetyl-L-homoserine + Hydrogen sulfide <=> L-Homocysteine + Acetate (R01287, EC 2.5.1.49). Catalysed by O-acetylhomoserine (thiol)-lyase: BKD03_06970.
  O-Acetyl-L-homoserine => L-Homocysteine. O-Acetyl-L-homoserine + Thiosulfate + Thioredoxin + H+ <=> L-Homocysteine + Sulfite + Thioredoxin disulfide + Acetate (R02026). Catalysed by O-acetylhomoserine (thiol)-lyase: BKD03_06970.
  2-Oxobutanoate <=> (S)-2-Aminobutanoate. (S)-2-Aminobutanoate + 2-Oxoglutarate <=> 2-Oxobutanoate + L-Glutamate (R10991, EC 2.6.1.42). Catalysed by branched-chain amino acid aminotransferase: BKD03_03385.
  (S)-2-Aminobutanoate => gamma-L-Glutamyl-L-2-aminobutyrate. ATP + L-Glutamate + (S)-2-Aminobutanoate <=> ADP + Orthophosphate + gamma-L-Glutamyl-L-2-aminobutyrate (R10993, EC 6.3.2.2). Catalysed by glutamate---cysteine ligase: BKD03_04560.
  O-Succinyl-L-homoserine => L-Homocysteine. O-Succinyl-L-homoserine + Hydrogen sulfide <=> L-Homocysteine + Succinate (R01288, EC 2.5.1.-). Catalysed by O-succinylhomoserine sulfhydrylase: BKD03_09255.
  L-Cysteine <=> Pyruvate. L-Cysteine + H2O <=> Hydrogen sulfide + Pyruvate + Ammonia (R00782, EC 4.4.1.13). Catalysed by cysteine-S-conjugate beta-lyase: BKD03_07230.
  3-Sulfino-L-alanine => 3-Sulfinylpyruvate. 3-Sulfino-L-alanine + 2-Oxoglutarate <=> 3-Sulfinylpyruvate + L-Glutamate (R02619, EC 2.6.1.1). Catalysed by aspartate aminotransferase: BKD03_14340.
  Mercaptopyruvate => Pyruvate. Mercaptopyruvate + Thioredoxin <=> Hydrogen sulfide + Pyruvate + Thioredoxin disulfide (R03105, EC 2.8.1.2). Catalysed by thiosulfate/3-mercaptopyruvate sulfurtransferase: BKD03_17060.
  L-Cysteine <=> Mercaptopyruvate. L-Cysteine + 2-Oxoglutarate <=> Mercaptopyruvate + Glutamate (R00896, EC 2.6.1.1). Catalysed by aspartate aminotransferase: BKD03_14340.
  L-Cysteate <=> 3-Sulfopyruvate. L-Cysteate + 2-Oxoglutarate <=> 3-Sulfopyruvate + L-Glutamate (R02433, EC 2.6.1.1). Catalysed by aspartate aminotransferase: BKD03_14340.
  L-Cystine => Thiocysteine. L-Cystine + H2O <=> Pyruvate + Ammonia + Thiocysteine (R02408, EC 4.4.1.13). Catalysed by cysteine-S-conjugate beta-lyase: BKD03_07230.
  L-Serine => Dehydroalanine. L-Serine <=> Dehydroalanine + H2O (R00590, EC 4.3.1.17). Catalysed by L-serine dehydratase: BKD03_16235.
  O-Phospho-L-serine <=> 3-Phosphonooxypyruvate. O-Phospho-L-serine + 2-Oxoglutarate <=> 3-Phosphonooxypyruvate + L-Glutamate (R04173, EC 2.6.1.52). Catalysed by phosphoserine aminotransferase: BKD03_13380.
  3-Phosphonooxypyruvate <=> 3-Phospho-D-glycerate. 3-Phospho-D-glycerate + NAD+ <=> 3-Phosphonooxypyruvate + NADH + H+ (R01513, EC 1.1.1.95). Catalysed by D-3-phosphoglycerate dehydrogenase / 2-oxoglutarate reductase: BKD03_03020, BKD03_13385.
  O-Phospho-L-serine => L-Cysteine. O-Phospho-L-serine + Hydrogen sulfide <=> L-Cysteine + Orthophosphate (R07274, EC 2.5.1.47). Catalysed by cysteine synthase: BKD03_11945, BKD03_17050.
  (2R)-3-Sulfolactate <=> 3-Sulfopyruvate. (2R)-3-Sulfolactate + NAD+ <=> 3-Sulfopyruvate + NADH + H+ (R07136, EC 1.1.1.37). Catalysed by malate dehydrogenase: BKD03_12210.

Name of this pathway: Cysteine and methionine metabolism - Brucella sp. 09RB8471
KEGG pathway brj00270
Class: Metabolism > Amino acid metabolism

Cysteine and methionine are sulfur-containing amino acids. Cysteine is synthesized from serine through different pathways in different organism groups. In bacteria and plants, cysteine is converted from serine (via acetylserine) by transfer of hydrogen sulfide. In animals, methionine-derived homocysteine is used as sulfur source and its condensation product with serine (cystathionine) is converted to cysteine. Cysteine is metabolized to pyruvate in multiple routes. Methionine is an essential amino acid, which animals cannot synthesize. In bacteria and plants, methionine is synthesized from aspartate. S-Adenosylmethionine (SAM), synthesized from methionine and ATP, is a methyl group donor in many important transfer reactions including DNA methylation for regulation of gene expression. SAM may also be used to regenerate methionine in the methionine salvage pathway.

Modules complete in this genome
  Cysteine biosynthesis, serine => cysteine (M00021)
